Biosynthesis of type II polyketide products in Pseudoalteromonas haloplanktis (strain TAC 125)
Subsystem of Path2Models BMID000000141809, a genome-scale metabolic model of Pseudoalteromonas haloplanktis (strain TAC 125). It holds 1 reaction and 1 gene.
The model assigns no subsystems; reactions are grouped by the KEGG pathway of their KEGG reaction, so a group may be only a fragment of its pathway. Arrows are two-way because the pipeline did not curate directions.

1. FMNH2:NAD+ oxidoreductase, EC 1.5.1.-, 1.5.1.29, 1.5.1.39, 1.5.1.41, 1.5.1.42
   2 H(+) + NADH(2-) + flavin mononucleotide ⇌ FMNH2 + NAD(+)  (intracellular)
   Genes: PSHAa0104